Organism: Mus musculus
Category: Metabolic
Propagated by homology from PW036041

## Description
A triglyceride (TG, triacylglycerol, TAG, or triacylglyceride) is an ester derived from glycerol and three fatty acids. Triglycerides are the main constituents of body fat in humans and other animals, as well as vegetable fat. They are also present in the blood to enable the bidirectional transference of adipose fat and blood glucose from the liver, and are a major component of human skin oils (Wikipedia). De novo biosynthesis of triglycerides is also known as the phosphatidic acid pathway, and it is mainly associated with the liver and adipose tissue. All membrane-localized enzymes are coloured dark green in the image. First, dihydroxyacetone phosphate (or glycerone phosphate) from glycolysis is used by the cytosolic enzyme glycerol-3-phosphate dehydrogenase [NAD(+)] to synthesize sn-glycerol 3-phosphate. Second, the mitochondrial outer membrane enzyme glycerol-3-phosphate acyltransferase esterifies an acyl-group to the sn-1 position of sn-glycerol 3-phosphate to form 1-acyl-sn-glycerol 3-phosphate (lysophosphatidic acid or LPA). The next three steps are localized to the endoplasmic reticulum membrane. The enzyme 1-acyl-sn-glycerol-3-phosphate acyltransferase converts LPA into phosphatidic acid (1,2-diacyl-sn-glycerol 3-phosphate) by esterifying an acyl-group to the sn-2 position of the glycerol backbone. Next, magnesium-dependent phosphatidate phosphatase catalyzes the conversion of phosphatidic acid into diacylglycerol. Last, the enzyme diacylglycerol O-acyltransferase synthesizes triacylglycerol from diacylglycerol and a fatty acyl-CoA.

## Proteins
Diacylglycerol O-acyltransferase 1 (Dgat1, Q9Z2A7); Glycerol-3-phosphate acyltransferase 1, mitochondrial (Gpam, Q61586); Phosphatidate phosphatase LPIN1 (Lpin1, Q91ZP3); 1-acyl-sn-glycerol-3-phosphate acyltransferase beta (Agpat2, Q8K3K7); Glycerol-3-phosphate dehydrogenase [NAD(+)], cytoplasmic (Gpd1, P13707)

## Metabolites
Arachidonyl-CoA; Coenzyme A; DG(20:3(8Z,11Z,14Z)/20:4(5Z,8Z,11Z,14Z)/0:0); Dihomo-gamma-Linolenoyl-CoA; Dihydroxyacetone phosphate; Glycerol 3-phosphate; Hydrogen Ion; LPA(20:3(8Z,11Z,14Z)/0:0); NAD; NADH; Osbondoyl-CoA; PA(20:3(8Z,11Z,14Z)/20:4(5Z,8Z,11Z,14Z)); Phosphate; TG(20:3(8Z,11Z,14Z)/20:4(5Z,8Z,11Z,14Z)/22:5(4Z,7Z,10Z,13Z,16Z)); Water

## Reactions and transport
1. NADH + Dihydroxyacetone phosphate + Hydrogen Ion => NAD + Glycerol 3-phosphate; enzyme: Glycerol-3-phosphate dehydrogenase [NAD(+)], cytoplasmic (Gpd1)
2. Dihomo-gamma-Linolenoyl-CoA + Glycerol 3-phosphate => Coenzyme A + LPA(20:3(8Z,11Z,14Z)/0:0); enzyme: Glycerol-3-phosphate acyltransferase 1, mitochondrial (Gpam)
3. Transport: LPA(20:3(8Z,11Z,14Z)/0:0) [Mitochondrial Outer Membrane] => LPA(20:3(8Z,11Z,14Z)/0:0) [Endoplasmic Reticulum Membrane]
4. Arachidonyl-CoA + LPA(20:3(8Z,11Z,14Z)/0:0) => Coenzyme A + PA(20:3(8Z,11Z,14Z)/20:4(5Z,8Z,11Z,14Z)); enzyme: 1-acyl-sn-glycerol-3-phosphate acyltransferase beta (Agpat2)
5. PA(20:3(8Z,11Z,14Z)/20:4(5Z,8Z,11Z,14Z)) + Water => DG(20:3(8Z,11Z,14Z)/20:4(5Z,8Z,11Z,14Z)/0:0) + Phosphate; enzyme: Phosphatidate phosphatase LPIN1 (Lpin1)
6. Osbondoyl-CoA + DG(20:3(8Z,11Z,14Z)/20:4(5Z,8Z,11Z,14Z)/0:0) => Coenzyme A + TG(20:3(8Z,11Z,14Z)/20:4(5Z,8Z,11Z,14Z)/22:5(4Z,7Z,10Z,13Z,16Z)); enzyme: Diacylglycerol O-acyltransferase 1 (Dgat1)

## Linked pathways
Glycolysis via Dihydroxyacetone phosphate

## References
PMID 8944226

Pathway: De Novo Triacylglycerol Biosynthesis TG(20:3(8Z,11Z,14Z)/20:4(5Z,8Z,11Z,14Z)/22:5(4Z,7Z,10Z,13Z,16Z)) (SMP0067969, PW068979)